PHAs Metabolism in an organism or community that the file does not name
Subsystem of SRR9221899.asm1 (Gibbons-Lab/2021_microbiome_course_data), a genome-scale metabolic model of an organism or community that the file does not name. It holds 22 reactions and 1 gene.
The model file names no subsystems; reactions are grouped by the subsystem or pathway that their identifiers have in BiGG, VMH, KEGG or MetaCyc, so a group may be only a fragment of its pathway.

- (R)-3-Hydroxyoctanoyl-[acyl-carrier protein] + CoA ⇌ Acyl carrier protein + (R)-Hydroxyoctanoyl-CoA in the cytosol. 3 Hydroxyacyl ACPCoA Transacylase, no gene assigned.
- (R)-Hydroxyoctanoyl-CoA ⇌ H2O + Trans-Oct-2-enoyl-CoA in the cytosol. 3 hydroxyacyl Coa dehydratase   3R  3 hydroxyoctanoyl CoA, no gene assigned.
- 3-Oxooctanoyl-CoA + H+ + NADPH ⇌ (R)-Hydroxyoctanoyl-CoA + NADP+ in the cytosol. 3R  3 Hydroxyacyl CoANADP oxidoreductase (EC 1.1.1.36), encoded by k79_116_44.
- 3-Oxodecanoyl-CoA + H+ + NADPH ⇌ (R)-Hydroxydecanoyl-CoA + NADP+ in the cytosol. 3R  3 Hydroxyacyl CoANADP oxidoreductase (EC 1.1.1.36), encoded by k79_116_44.
- 3-Oxododecanoyl-CoA + H+ + NADPH ⇌ (R)-3-Hydroxydodecanoyl-CoA + NADP+ in the cytosol. R  Hydroxyacyl CoANADP oxidoreductase, encoded by k79_116_44.
- 3 oxo 5Z dodedecenyl CoA + H+ + NADPH ⇌ (R)-Hydroxydodecanoyl-5-en-CoA + NADP+ in the cytosol. R  Hydroxyacyl CoANADP oxidoreductase, encoded by k79_116_44.
- 3 oxo 6Z dodedecenyl CoA + H+ + NADPH ⇌ 3 hydroxy 6Z dodedecenyl CoA + NADP+ in the cytosol. R  Hydroxyacyl CoANADP oxidoreductase, encoded by k79_116_44.
- 3-Oxotetradecanoyl-CoA + H+ + NADPH ⇌ (R)-3-hydroxytetradecanoyl-coa + NADP+ in the cytosol. 3R  3 Hydroxyacyl CoANADP oxidoreductase (EC 1.1.1.36), encoded by k79_116_44.
- 3 oxo 5Z tetradecenyl CoA + H+ + NADPH ⇌ 3 hydroxy 5Z tetradecenyl CoA + NADP+ in the cytosol. R  Hydroxyacyl CoANADP oxidoreductase, encoded by k79_116_44.
- 3 oxo 7Z tetradecenyl CoA + H+ + NADPH ⇌ (R)-3-hydroxy-cis-myristol-7-eoyl-CoA + NADP+ in the cytosol. R  Hydroxyacyl CoANADP oxidoreductase, encoded by k79_116_44.
- 3 oxo 5Z 8Z tetradec dienyl CoA + H+ + NADPH ⇌ 3 hydroxy 5Z 8Z tetradecedienyl CoA + NADP+ in the cytosol. R  Hydroxyacyl CoANADP oxidoreductase, encoded by k79_116_44.
- 3-Oxohexanoyl-CoA + H+ + NADPH ⇌ (R)-Hydroxyhexanoyl-CoA + NADP+ in the cytosol. 3R  3 Hydroxyacyl CoANADP oxidoreductase (EC 1.1.1.36), encoded by k79_116_44.
- 3 oxoheptanoyl CoA + H+ + NADPH ⇌ 3 Hydroxyheptanoyl CoA + NADP+ in the cytosol. 3R  3 Hydroxyacyl CoANADP oxidoreductase, encoded by k79_116_44.
- 3 Oxononanoyl CoA + H+ + NADPH ⇌ 3 Hydroxynonanoyl CoA + NADP+ in the cytosol. 3R  3 Hydroxyacyl CoANADP oxidoreductase, encoded by k79_116_44.
- 3 Oxophenyldecanoyl CoA + H+ + NADPH ⇌ 3 Hydroxyphenyldecanoyl CoA + NADP+ in the cytosol. R  Hydroxyacyl CoANADP oxidoreductase, encoded by k79_116_44.
- 3 Oxophenylbutanoyl CoA + H+ + NADPH ⇌ 3 Hydroxyphenylbutanoyl CoA + NADP+ in the cytosol. R  Hydroxyacyl CoANADP oxidoreductase, encoded by k79_116_44.
- 3 Oxophenylpentanoyl CoA + H+ + NADPH ⇌ 3 Hydroxyphenylpentanoyl CoA + NADP+ in the cytosol. R  Hydroxyacyl CoANADP oxidoreductase, encoded by k79_116_44.
- 3 Oxophenylhexanoyl CoA + H+ + NADPH ⇌ 3 Hydroxyphenylhexanoyl CoA + NADP+ in the cytosol. R  Hydroxyacyl CoANADP oxidoreductase, encoded by k79_116_44.
- 3 Oxophenylheptanoyl CoA + H+ + NADPH ⇌ 3 Hydroxyphenylheptanoyl CoA + NADP+ in the cytosol. R  Hydroxyacyl CoANADP oxidoreductase, encoded by k79_116_44.
- 3 Oxophenyloctanoyl CoA + H+ + NADPH ⇌ 3 Hydroxyphenyloctanoyl CoA + NADP+ in the cytosol. R  Hydroxyacyl CoANADP oxidoreductase, encoded by k79_116_44.
- 3 Oxophenylnonanoyl CoA + H+ + NADPH ⇌ 3 Hydroxyphenylnonanoyl CoA + NADP+ in the cytosol. R  Hydroxyacyl CoANADP oxidoreductase, encoded by k79_116_44.
- 3 Oxo 6 acetylthiohexanoyl CoA + H+ + NADPH ⇌ 3 Hydroxy 6 acetylthiohexanoyl CoA + NADP+ in the cytosol. R  Hydroxyacyl CoANADP oxidoreductase, encoded by k79_116_44.